One subsystem of Path2Models BMID000000142441, a genome-scale metabolic model of Pseudomonas aeruginosa M18: 2 reactions and 5 genes.
The model assigns no subsystems; reactions are grouped by the KEGG pathway of their KEGG reaction, so a group may be only a fragment of its pathway. Arrows are two-way because the pipeline did not curate directions.

reaction | equation | compartment | EC | gene rule | PMID
L-Phenylalanine:2-oxoglutarate aminotransferase | 2-oxoglutarate + L-phenylalanine ⇌ keto-phenylpyruvate + L-glutamate | intracellular | 2.6.1.1, 2.6.1.24, 2.6.1.42, 2.6.1.5, 2.6.1.57, 2.6.1.58, 2.6.1.60, 2.6.1.7, 2.6.1.9 | PAM18_1824 or PAM18_4169 or PAM18_1807 or PAM18_2507 or PAM18_4538 | -
L-phenylalanine:pyruvate aminotransferase | pyruvate + L-phenylalanine ⇌ keto-phenylpyruvate + L-alanine zwitterion | intracellular | 2.6.1.58 | PAM18_1807 or PAM18_1824 or PAM18_2507 or PAM18_4169 or PAM18_4538 | -

Genes: PAM18_1824, PAM18_4169, PAM18_1807, PAM18_2507, PAM18_4538

Subsystem: Tropane, piperidine and pyridine alkaloid biosynthesis